One subsystem of 1380768.3 (emmamglass/PATHGENN), a genome-scale metabolic model of Campylobacter jejuni subsp. jejuni 00-2538: 18 reactions and 21 genes.
The model file names no subsystems; reactions are grouped by the subsystem or pathway that their identifiers have in BiGG, VMH, KEGG or MetaCyc, so a group may be only a fragment of its pathway.
The model names genes by KEGG entries, such as peg:E5R92_00700. These are probably homologs, not this organism's own genes.

1. L-Arogenate hydro-lyase (decarboxylating), EC 4.2.1.51, 4.2.1.91
   Pretyrosine + H+ -> L-Phenylalanine + H2O + CO2  (cytosol)
   Genes: peg:E5R92_00700 or ror:RORB6_24320 or cje:Cj0316 or mgry:MSR1_10190 or pub:SAR11_1068

2. Shikimate 5-Dehydrogenase, EC 1.1.1.25, 1.1.1.282
   Shikimate + NADP <-> 3-Dehydroshikimate + NADPH + H+  (cytosol)
   Genes: cji:CJSA_0378

3. 3-DEHYDROQUINATE-DEHYDRATASE-RXN, EC 4.2.1.10
   5-Dehydroquinate <-> H2O + 3-Dehydroshikimate  (cytosol)
   Genes: cje:Cj0066c

4. ATP:shikimate 3-phosphotransferase, EC 2.7.1.71
   ATP + Shikimate <-> ADP + H+ + 3-phosphoshikimate  (cytosol)
   Genes: cjs:CJS3_0377

5. 3-Phosphoshikimate 1-Carboxyvinyltransferase, EC 2.5.1.19
   3-phosphoshikimate + Phosphoenolpyruvate -> Phosphate + 5-O--1-Carboxyvinyl-3-phosphoshikimate  (cytosol)
   Genes: cje:Cj0895c

6. Chorismate Synthase, EC 4.2.3.5
   5-O--1-Carboxyvinyl-3-phosphoshikimate -> Chorismate + Phosphate  (cytosol)
   Genes: cje:Cj1634c

7. ANS, EC 4.1.3.27
   L-Glutamine + Chorismate -> Anthranilate + Pyruvate + L-Glutamate + H+  (cytosol)
   Genes: fgu:SD28_04440 or cje:Cj0346 or cje:Cj0345

8. ANPRT, EC 2.4.2.18
   Anthranilate + PRPP -> N-5-phosphoribosyl-anthranilate + PPi + H+  (cytosol)
   Genes: cje:Cj0346 or daa:AKL17_1428

9. Pra Isomerase, EC 5.3.1.24
   N-5-phosphoribosyl-anthranilate <-> 1-(2-carboxyphenylamino)-1-deoxyribulose 5-phosphate  (cytosol)
   Genes: cje:Cj0347

10. 1-(2-Carboxyphenylamino)-1-deoxy-D-ribulose-5-phosphate, EC 4.1.1.48
   1-(2-carboxyphenylamino)-1-deoxyribulose 5-phosphate + H+ -> Indoleglycerol phosphate + H2O + CO2  (cytosol)
   Genes: cje:Cj0498

11. (1S,2R)-1-C-(Indol-3-Yl)Glycerol 3-Phosphate D-Glyceraldehyde-3-Phosphate-Lyase, EC 4.1.2.8, 4.2.1.20
   Indoleglycerol phosphate <-> indol + Glyceraldehyde3-phosphate  (cytosol)
   Genes: cje:Cj0348 or cje:Cj0349

12. L-Serine hydro-lyase (adding indoleglycerol-phosphate), EC 4.2.1.122, 4.2.1.20
   L-Serine + indol -> L-Tryptophan + H2O  (cytosol)
   Genes: cje:Cj0348 or cje:Cj0349

13. Chorismate Pyruvate-Lyase (Amino-Accepting; Anthranilate-Forming), EC 4.1.3.27
   NH3 + Chorismate -> H2O + Pyruvate + H+ + Anthranilate  (cytosol)
   Genes: fgu:SD28_04440 or cje:Cj0346 or cje:Cj0345

14. Chorismate Mutase, EC 5.4.99.5
   Chorismate -> Prephenate  (cytosol)
   Genes: cje:Cj0316

15. Prephenate Dehydratase, EC 4.2.1.51, 4.2.1.91
   Prephenate + H+ -> Phenylpyruvate + H2O + CO2  (cytosol)
   Genes: peg:E5R92_00700 or ror:RORB6_24320 or cje:Cj0316 or mgry:MSR1_10190 or pub:SAR11_1068

16. Prephenate Dehydrogenase, EC 1.3.1.12
   NAD + Prephenate -> NADH + CO2 + p-hydroxyphenylpyruvate  (cytosol)
   Genes: cju:C8J_0123

17. Dahpsyn-Rxn.N, EC 2.5.1.54, 4.1.2.15
   H2O + Phosphoenolpyruvate + D-Erythrose4-phosphate -> DAHP + Phosphate  (cytosol)
   Genes: cje:Cj0716

18. 3-Dehydroquinate-Synthase-Rxn.D, EC 4.2.3.4
   DAHP -> Phosphate + 5-Dehydroquinate  (cytosol)
   Genes: cje:Cj1008c

Genes: peg:E5R92_00700, ror:RORB6_24320, cje:Cj0316, mgry:MSR1_10190, pub:SAR11_1068, cje:Cj1634c, cji:CJSA_0378, cje:Cj0895c, cjs:CJS3_0377, cje:Cj0716, fgu:SD28_04440, cje:Cj0346, cje:Cj0345, daa:AKL17_1428, cje:Cj0498, cju:C8J_0123, cje:Cj0347, cje:Cj0066c, cje:Cj0348, cje:Cj0349, cje:Cj1008c

Subsystem: Phenylalanine, tyrosine and tryptophan biosynthesis